Path2Models BMID000000141884: Ethylbenzene degradation
Organism: Mycobacterium paratuberculosis (strain ATCC BAA-968 / K-10)
1 reaction and 5 genes.
The model assigns no subsystems; reactions are grouped by the KEGG pathway of their KEGG reaction, so a group may be only a fragment of its pathway. Arrows are two-way because the pipeline did not curate directions.

1. R05506, EC 2.3.1.-, 2.3.1.16
   CoA + 3-oxo-3-phenylpropionyl-CoA <-> acetyl-CoA(4-) + benzoyl-CoA  (intracellular)
   Genes: MAP0724 or MAP2646c or MAP2897c or MAP3337 or MAP3317

Genes: MAP0724, MAP2646c, MAP2897c, MAP3337, MAP3317